Gut microbiome atlas model msp_0128: Fatty Acid Degradation
Organism: Butyricimonas virosa (metagenomic species pangenome msp_0128)
10 reactions.
The model file names no subsystems; reactions are grouped by the subsystem or pathway that their identifiers have in BiGG, VMH, KEGG or MetaCyc, so a group may be only a fragment of its pathway.

1. Acetyl-CoA:acetyl-CoA C-acetyltransferase (rxn00178), EC 2.3.1.16, 2.3.1.9
   CoA + Acetoacetyl-CoA -> 2 Acetyl-CoA  (cytosol)

2. Palmitoyl-CoA:oxygen 2-oxidoreductase (rxn00946), EC 1.3.3.6, 1.3.99.3, 1.3.99.13, 1.3.99.-
   FADH2 + (2E)-Hexadecenoyl-CoA -> FAD + Palmitoyl-CoA  (cytosol)

3. (S)-3-Hydroxybutanoyl-CoA hydro-lyase (rxn02167), EC 4.2.1.17
   (S)-3-Hydroxybutyryl-CoA <-> H2O + Crotonyl-CoA  (cytosol)

4. Butanoyl-CoA:oxygen 2-oxidoreductase (rxn00872), EC 1.3.3.6, 1.3.99.2, 1.3.99.3, 1.3.99.-
   Crotonyl-CoA + FADH2 -> FAD + Butyryl-CoA  (cytosol)

5. Octanoyl-CoA:oxygen 2-oxidoreductase (rxn02679), EC 1.3.3.6, 1.3.99.3, 1.3.99.13, 1.3.99.-
   FADH2 + (2E)-Octenoyl-CoA -> FAD + Octanoyl-CoA  (cytosol)

6. Lauroyl-CoA:(acceptor) 2,3-oxidoreductase (rxn02720), EC 1.3.3.6, 1.3.99.3, 1.3.99.13, 1.3.99.-
   FADH2 + (2E)-Dodecenoyl-CoA -> FAD + Lauroyl-CoA  (cytosol)

7. Tetradecanoyl-CoA:(acceptor) 2,3-oxidoreductase (rxn02803), EC 1.3.3.6, 1.3.99.3, 1.3.99.13, 1.3.99.-
   FADH2 + (2E)-Tetradecenoyl-CoA -> FAD + Myristoyl-CoA  (cytosol)

8. Hexanoyl-CoA:(acceptor) 2,3-oxidoreductase (rxn03251), EC 1.3.3.6, 1.3.99.2, 1.3.99.3, 1.3.99.13, 1.3.99.-
   FADH2 + (2E)-Hexenoyl-CoA -> FAD + Hexanoyl-CoA  (cytosol)

9. Decanoyl-CoA:(acceptor) 2,3-oxidoreductase (rxn03253), EC 1.3.3.6, 1.3.99.3, 1.3.99.13, 1.3.99.-
   FADH2 + (2E)-Decenoyl-CoA -> FAD + Decanoyl-CoA  (cytosol)

10. primary_alcohol:NAD+ oxidoreductase (rxn05871), EC 1.1.1.1, 1.1.1.71
   NADH + H+ + RCHO -> NAD + 1-Alcohol  (cytosol)